Fischerella-sp-NIES-3754 (paromita98/RECONSTRUCTION-OF-GENOME-SCALE-METABOLIC-MODEL): NADH to fumarate electron transfer
Organism: an organism or community that the file does not name
6 reactions and 1 gene.

- Fumarate + Menaquinol 8 => Succinate + Menaquinone 8 in the cytosol. fumarate reductase (EC 1.3.5.1), no gene assigned.
- Succinate + Ubiquinone-8 => Fumarate + Ubiquinol-8 in the cytosol. fumarate reductase complex (i.e. FRD, involved in anaerobic respiration, repressed in aerobic respiration) (EC 1.3.5.1), encoded by NZ_AP017305_1_199129_200775.
- Fumarate + 2-Demethylmenaquinol 8 => Succinate + 2-Demethylmenaquinone 8 in the cytosol. fumarate reductase (EC 1.3.5.1), no gene assigned.
- Succinate + Ubiquinone-6 => Fumarate + Ubiquinol-6 in the cytosol. Succinic dehydrogenase (EC 1.3.5.1), encoded by NZ_AP017305_1_199129_200775.
- Fumarate [cytosol] + mql7 [extracellular space] <=> Succinate [cytosol] + Menaquinone 7 [extracellular space]. succinate dehydrogenase (menaquinol 7:0 proton) (EC 1.3.5.1), no gene assigned.
- Fumarate [cytosol] + methymenaquinol 7 [extracellular space] => Succinate [cytosol] + methylmenaquinone 7 [extracellular space]. succinate dehydrogenase (methylmenaquinol 7: 0proton) (EC 1.3.5.1), no gene assigned.